One subsystem of GCM_P1_P5 (itsamit/GCM), a genome-scale metabolic model of an organism or community that the file does not name: 6 reactions and 7 genes.
The model file names no subsystems; reactions are grouped by the subsystem or pathway that their identifiers have in BiGG, VMH, KEGG or MetaCyc, so a group may be only a fragment of its pathway.

reaction | equation | compartment | EC | gene rule | PMID
(S)-3-Hydroxybutanoyl-CoA:NADP+ oxidoreductase | NADP + (S)-3-Hydroxybutyryl-CoA ⇌ NADPH + Acetoacetyl-CoA + H+ | c0bsp | 1.1.1.157 | fig|6666666.1000596.peg.1908 or fig|6666666.1000596.peg.3678 or fig|6666666.1000596.peg.1061 or fig|6666666.1000596.peg.1908 or fig|6666666.1000596.peg.3678 or fig|6666666.1000596.peg.1061 | -
rxn11610 | 4-Carboxy-2-hydroxymuconate semialdehyde + H2O ⇌ 4-Methylene-2-oxoglutarate + Formate + H+ | c0bsp | 3.7.1.- | fig|6666666.1000596.peg.2405 | -
rxn03873 | 6-Ketoxycyclohex-1-ene-1-carboxyl-CoA + 2 H2O ⇌ 3-Hydroxypimelyl-CoA + H+ | c0bsp | 3.7.1.-, 3.7.1.21 | fig|6666666.1000596.peg.2405 | -
(S)-3-Hydroxybutanoyl-CoA:NADP+ oxidoreductase | NADP + (S)-3-Hydroxybutyryl-CoA ⇌ NADPH + Acetoacetyl-CoA + H+ | c0ml | 1.1.1.157 | fig|6666666.1000594.peg.1243 or fig|6666666.1000594.peg.1250 or fig|6666666.1000594.peg.1250 or fig|6666666.1000594.peg.1243 | -
Catechol:oxygen 2,3-oxidoreductase(decyclizing) | O2 + Catechol ⇌ 2-Hydroxymuconic + H+ | c0ml | 1.13.11.2 | fig|6666666.1000594.peg.1274 | -
2,3-dihydroxybenzenesulfonate 2,3-dioxygenase | 3-Sulfocatechol + H2O + O2 ⇌ 2-Hydroxymuconate + 2 H+ + Sulfite | c0ml | 1.13.11.2 | fig|6666666.1000594.peg.1274 | -

Genes: fig|6666666.1000596.peg.1908, fig|6666666.1000596.peg.3678, fig|6666666.1000596.peg.1061, fig|6666666.1000596.peg.2405, fig|6666666.1000594.peg.1243, fig|6666666.1000594.peg.1250, fig|6666666.1000594.peg.1274

Subsystem: Benzoate degradation